S_parasanguinis (behzadk/ParaGEM): Histidine metabolism
Organism: an organism or community that the file does not name
6 reactions and 5 genes.
The model file names no subsystems; reactions are grouped by the subsystem or pathway that their identifiers have in BiGG, VMH, KEGG or MetaCyc, so a group may be only a fragment of its pathway.

1. Histidase r, EC 4.3.1.3
   L-Histidine => Ammonium + Urocanate  (cytosol)
   Genes: AEH56185_1

2. Urocanase, EC 4.2.1.49
   H2O + Urocanate => 4-Imidazolone-5-propanoate  (cytosol)
   Genes: AEH56179_1

3. Imidazolonepropionase, EC 3.5.2.7
   H2O + 4-Imidazolone-5-propanoate => H+ + N-Formimidoyl-L-glutamate  (cytosol)
   Genes: AEH56178_1

4. Formimidoylglutamase, EC 3.5.3.8
   H+ + H2O + N-Formimidoyl-L-glutamate => L-Glutamate + Formamide  (cytosol)
   Genes: AEH56186_1

5. N-Formyl-L-glutamate amidohydrolase, EC 3.5.1.68
   H2O + N-Formyl-L-glutamate => Formate + L-Glutamate + 2 H+  (cytosol)

6. Phosphoribosylpyrophosphate synthetase, EC 2.7.6.1
   ATP + Alpha-D-Ribose 5-phosphate <=> AMP + H+ + 5-Phospho-alpha-D-ribose 1-diphosphate  (cytosol)
   Genes: AEH56526_1

Genes: AEH56186_1, AEH56185_1, AEH56178_1, AEH56526_1, AEH56179_1